Cardiolipin Biosynthesis CL(18:4(6Z,9Z,12Z,15Z)/14:0/16:1(9Z)/18:1(9Z)) (SMP0296976)

Organism: Mus musculus
Category: Metabolite Pathway / Metabolic

Summary
Cardiolipin (CL) is an important component of the inner mitochondrial membrane where it constitutes about 20% of the total lipid composition. It is essential for the optimal function of numerous enzymes that are involved in mitochondrial energy metabolism (Wikipedia). Cardiolipin biosynthesis occurs mainly in the mitochondria, but there also exists an alternative synthesis route for CDP-diacylglycerol that takes place in the endoplasmic reticulum. This second route may supplement this pathway. All membrane-localized enzymes are coloured dark green in the image. First, dihydroxyacetone phosphate (or glycerone phosphate) from glycolysis is used by the cytosolic enzyme glycerol-3-phosphate dehydrogenase [NAD(+)] to synthesize sn-glycerol 3-phosphate. Second, the mitochondrial outer membrane enzyme glycerol-3-phosphate acyltransferase esterifies an acyl-group to the sn-1 position of sn-glycerol 3-phosphate to form 1-acyl-sn-glycerol 3-phosphate (lysophosphatidic acid or LPA). Third, the enzyme 1-acyl-sn-glycerol-3-phosphate acyltransferase converts LPA into phosphatidic acid (PA or 1,2-diacyl-sn-glycerol 3-phosphate) by esterifying an acyl-group to the sn-2 position of the glycerol backbone. PA is then transferred to the inner mitochondrial membrane to continue cardiolipin synthesis. Fourth, magnesium-dependent phosphatidate cytidylyltransferase catalyzes the conversion of PA into CDP-diacylglycerol. Fifth, CDP-diacylglycerol--glycerol-3-phosphate 3-phosphatidyltransferase synthesizes phosphatidylglycerophosphate (PGP). Sixth, phosphatidylglycerophosphatase and protein-tyrosine phosphatase dephosphorylates PGP to form phosphatidylglycerol (PG). Last, cardiolipin synthase catalyzes the synthesis of cardiolipin by transferring a phosphatidyl group from a second CDP-diacylglycerol to PG. It requires a divalent metal cation cofactor.

Proteins
Glycerol-3-phosphate dehydrogenase [NAD(+)], cytoplasmic (Gpd1, P13707); Glycerol-3-phosphate dehydrogenase [NAD(+)], cytoplasmic (Gpd1, Q5DTS5); 1-Acyl-sn-glycerol-3-phosphate acyltransferase epsilon (Agpat5, Q9D1E8); 1-acyl-sn-glycerol-3-phosphate acyltransferase epsilon (Agpat5, Q8CGN6); Phosphatidate cytidylyltransferase 2 (Cds2, Q99L43); Phosphatidate cytidylyltransferase 2 (Cds2, Q6NSU1); CDP-diacylglycerol--glycerol-3-phosphate 3-phosphatidyltransferase, mitochondrial (Pgs1, Q8BHF7); CDP-diacylglycerol--glycerol-3-phosphate 3-phosphatidyltransferase, mitochondrial (Pgs1, Q8R4R7); Phosphatidylglycerophosphatase and protein-tyrosine phosphatase 1 (Ptpmt1, Q66GT5); Phosphatidylglycerophosphatase and protein-tyrosine phosphatase 1 (Ptpmt1, Q9D622); Glycerol-3-phosphate acyltransferase; Cardiolipin synthase

Genes in the diagram
Gpam, Crls1

Metabolites
CDP-DG(16:1(9Z)/18:1(9Z)); Coenzyme A; Cytidine monophosphate; Cytidine triphosphate; Dihydroxyacetone phosphate; Glycerol 3-phosphate; Hydrogen Ion; LysoPA(18:4(6Z,9Z,12Z,15Z)/0:0); NAD; NADH; PA(18:4(6Z,9Z,12Z,15Z)/14:0); PG(16:0/16:0); Phosphate; Pyrophosphate; Stearidonoyl-CoA; Tetradecanoyl-CoA ; Water

Reactions among these elements
1. Dihydroxyacetone phosphate + NADH => Glycerol 3-phosphate + NAD; catalysed by Glycerol-3-phosphate dehydrogenase [NAD(+)], cytoplasmic (Gpd1)
2. Stearidonoyl-CoA + Glycerol 3-phosphate => Coenzyme A + LysoPA(18:4(6Z,9Z,12Z,15Z)/0:0); catalysed by Glycerol-3-phosphate acyltransferase (Gpam)

References
PMID 3027100, PMID 3755721, PMID 3015943, PMID 1721057, PMID 16682971, PMID 16141072